One subsystem of 1507806.50 (emmamglass/PATHGENN), a genome-scale metabolic model of Campylobacter fetus subsp. testudinum: 4 reactions and 9 genes.
The model file names no subsystems; reactions are grouped by the subsystem or pathway that their identifiers have in BiGG, VMH, KEGG or MetaCyc, so a group may be only a fragment of its pathway.
Gene identifiers with a prefix, such as cfp:CR44_08755, appear to be sequence matches in KEGG and can belong to other species.

reaction | equation | compartment | EC | gene rule | PMID
Indole Acetamide Hydrolase | Indole-3-acetamide + H2O => Indoleacetate + NH3 | cytosol | 3.5.1.4 | cfp:CR44_08755 or cad:Curi_c17470 or mvq:MYVA_1393 or lagg:B0E33_10030 | -
3-Indoleacetonitrile aminohydrolase | 3-Indoleacetonitrile + 2 H2O <=> NH3 + Indoleacetate | cytosol | 3.5.5.1 | camp:CFT03427_0618 | -
Hydorogen-peroxide:hydrogen-peroxide oxidoreductase | 2 3-Hydroxyanthranilate + 4 O2 => 2 O2- + Cinnavalininate + 2 H2O2 + 2 H+ | cytosol | 1.11.1.21, 1.11.1.6 | rsa:RSal33209_0845 or camp:CFT03427_1708 or cfp:CR44_05280 | -
2-Aminomuconate Aminohydrolase | o-Aminomuconate + H2O => NH3 + 4-Oxalocrotonate | cytosol | 3.5.99.5 | ncb:C0V82_23415 | -

Subsystem: Tryptophan metabolism